reactive oxygen species degradation in Acinetobacter baylyi ADP1
Subsystem of Published model iAbaylyiV4, a genome-scale metabolic model of Acinetobacter baylyi ADP1. It holds 1 reaction and 2 genes.
The model file names no subsystems; reactions are grouped by the subsystem or pathway that their identifiers have in BiGG, VMH, KEGG or MetaCyc, so a group may be only a fragment of its pathway.

1. glutathione peroxidase (GLUTATHIONE-PEROXIDASE-RXN)
   2 reduced glutathione + h2o2 => oxidized glutathione + 2 h2o  (cytosol)
   Genes: ACIAD_RS00895 [ACIAD0193] or ACIAD_RS09565 [ACIAD2085]